Methylglyoxal Metabolism in an organism or community that the file does not name
Subsystem of NceranaePA08_1199 (maureencarey/paradigm), a genome-scale metabolic model of an organism or community that the file does not name. It holds 3 reactions and 3 genes.
The model file names no subsystems; reactions are grouped by the subsystem or pathway that their identifiers have in BiGG, VMH, KEGG or MetaCyc, so a group may be only a fragment of its pathway.

1. L-Lactaldehyde:NADP+ 1-oxidoreductase (LALDO3), EC 1.2.1.49, 1.1.1.283
   H+ + Methylglyoxal + NADPH -> L-Lactaldehyde + NADP+  (cytosol)
   Genes: AAJ76_1000167844-t41_1-p1

2. Hydroxyacylglutathione hydrolase (GLYOX), EC 3.1.2.6
   H2O + (R)-S-Lactoylglutathione -> Reduced glutathione + H+ + D-Lactate  (cytosol)
   Genes: AAJ76_1300065711-t41_1-p1

3. Aldose reductase (methylglyoxal) (ALR2), EC 1.1.1.-
   H+ + Methylglyoxal + NADPH -> Acetol cytosol + NADP+  (cytosol)
   Genes: AAJ76_1000167844-t41_1-p1 or AAJ76_600056886-t41_1-p1